One subsystem of 0_base (AuReMe/MeneVal), a genome-scale metabolic model of an organism or community that the file does not name: 8 reactions and 8 genes.
The model file names no subsystems; reactions are grouped by the subsystem or pathway that their identifiers have in BiGG, VMH, KEGG or MetaCyc, so a group may be only a fragment of its pathway.

1. 2-C-methyl-D-erythritol 4-phosphate cytidylyltransferase
   2-C-methyl-D-erythritol 4-phosphate + CTP + H+ → diphosphate + 4-(cytidine 5'-diphospho)-2-C-methyl-D-erythritol  (cytosol)
   Genes: c3314

2. 4-diphosphocytidyl-2-C-methyl-D-erythritol kinase
   4-(cytidine 5'-diphospho)-2-C-methyl-D-erythritol + ATP → 2-phospho-4-(cytidine 5'-diphospho)-2-C-methyl-D-erythritol + H+ + ADP  (cytosol)
   Genes: c1666

3. 2-C-methyl-D-erythritol 2,4-cyclodiphosphate synthase
   2-phospho-4-(cytidine 5'-diphospho)-2-C-methyl-D-erythritol → CMP + 2-C-methyl-D-erythritol-2,4-cyclodiphosphate  (cytosol)
   Genes: c3313

4. 1-hydroxy-2-methyl-2-(E)-butenyl 4-diphosphate synthase
   a reduced flavodoxin + 2-C-methyl-D-erythritol-2,4-cyclodiphosphate → an oxidized flavodoxin + H2O + (E)-4-hydroxy-3-methylbut-2-en-1-yl diphosphate + H+  (cytosol)
   Genes: c3037

5. IspH protein
   2 a reduced ferredoxin [iron-sulfur] cluster + (E)-4-hydroxy-3-methylbut-2-en-1-yl diphosphate + 2 H+ → 2 an oxidized ferredoxin [iron-sulfur] cluster + isopentenyl diphosphate + H2O  (cytosol)
   Genes: (c1049) or (c0033)

6. IspH protein
   2 H+ + 2 a reduced ferredoxin [iron-sulfur] cluster + (E)-4-hydroxy-3-methylbut-2-en-1-yl diphosphate → H2O + 2 an oxidized ferredoxin [iron-sulfur] cluster + prenyl diphosphate  (cytosol)
   Genes: (c1049) or (c0033)

7. 1-Deoxy-D-xylulose-5-phosphate isomeroreductase
   2-C-methyl-D-erythritol 4-phosphate + NADP+ ⇌ NADPH + 1-deoxy-D-xylulose 5-phosphate + H+  (cytosol)
   Genes: predicted_UTI89_C0188_vs_AE014075.1;predicted_EC042_0171_vs_AE014075.1;predicted_ECIAI1_0171_vs_AE014075.1;predicted_EcHS_A0175_vs_AE014075.1;predicted_LF82_0535_vs_AE014075.1

8. 1-deoxy-D-xylulose 5-phosphate synthase
   H+ + pyruvate + D-glyceraldehyde 3-phosphate → CO2 + 1-deoxy-D-xylulose 5-phosphate  (cytosol)
   Genes: c0531

Subsystem: methylerythritol phosphate pathway I